# Aminobenzoate degradation - Sulfitobacter sp. DSM 110093
KEGG pathway sulm00627
Organism: Sulfitobacter sp. DSM 110093 (Prokaryotes > Bacteria > Alphaproteobacteria > Rhodobacterales)
Projected from a reference pathway through KEGG orthologs, so not all of it need apply to this organism.
Only part of this genome's gene assignments is listed here.
Class: Metabolism > Xenobiotics biodegradation and metabolism

Reactions:
Benzonitrile => Benzamide. Benzonitrile + H2O <=> Benzamide (R05596, EC 4.2.1.84). Catalysed by nitrile hydratase subunit alpha: DSM110093_01045.
